Cardiolipin Biosynthesis CL(13:0/14:0/a-15:0/i-18:0) (SMP0225689)

Organism: Homo sapiens
Category: Metabolite Pathway / Metabolic

Description
Cardiolipin (CL) is an important component of the inner mitochondrial membrane where it constitutes about 20% of the total lipid composition. It is essential for the optimal function of numerous enzymes that are involved in mitochondrial energy metabolism (Wikipedia). Cardiolipin biosynthesis occurs mainly in the mitochondria, but there also exists an alternative synthesis route for CDP-diacylglycerol that takes place in the endoplasmic reticulum. This second route may supplement this pathway. All membrane-localized enzymes are coloured dark green in the image. First, dihydroxyacetone phosphate (or glycerone phosphate) from glycolysis is used by the cytosolic enzyme glycerol-3-phosphate dehydrogenase [NAD(+)] to synthesize sn-glycerol 3-phosphate. Second, the mitochondrial outer membrane enzyme glycerol-3-phosphate acyltransferase esterifies an acyl-group to the sn-1 position of sn-glycerol 3-phosphate to form 1-acyl-sn-glycerol 3-phosphate (lysophosphatidic acid or LPA). Third, the enzyme 1-acyl-sn-glycerol-3-phosphate acyltransferase converts LPA into phosphatidic acid (PA or 1,2-diacyl-sn-glycerol 3-phosphate) by esterifying an acyl-group to the sn-2 position of the glycerol backbone. PA is then transferred to the inner mitochondrial membrane to continue cardiolipin synthesis. Fourth, magnesium-dependent phosphatidate cytidylyltransferase catalyzes the conversion of PA into CDP-diacylglycerol. Fifth, CDP-diacylglycerol--glycerol-3-phosphate 3-phosphatidyltransferase synthesizes phosphatidylglycerophosphate (PGP). Sixth, phosphatidylglycerophosphatase and protein-tyrosine phosphatase dephosphorylates PGP to form phosphatidylglycerol (PG). Last, cardiolipin synthase catalyzes the synthesis of cardiolipin by transferring a phosphatidyl group from a second CDP-diacylglycerol to PG. It requires a divalent metal cation cofactor.

Proteins
Glycerol-3-phosphate dehydrogenase [NAD(+)], cytoplasmic (GPD1, P21695); 1-Acyl-sn-glycerol-3-phosphate acyltransferase epsilon (AGPAT5, Q9NUQ2); Phosphatidate cytidylyltransferase 2 (CDS2, O95674); CDP-diacylglycerol--glycerol-3-phosphate 3-phosphatidyltransferase, mitochondrial (PGS1, Q32NB8); Phosphatidylglycerophosphatase and protein-tyrosine phosphatase 1 (PTPMT1, Q8WUK0); Cardiolipin synthase (CRLS1, Q9UJA2); Glycerol-3-phosphate acyltransferase

Genes in the diagram
GPAM

Metabolites
CDP-DG(a-15:0/i-18:0); Coenzyme A; Cytidine monophosphate; Cytidine triphosphate; Dihydroxyacetone phosphate; Glycerol 3-phosphate; Hydrogen Ion; NAD; NADH; PG(16:0/16:0); Phosphate; Pyrophosphate; Tetradecanoyl-CoA ; Tridecanoyl-CoA; Water

Reactions among these elements
1. Dihydroxyacetone phosphate + NADH => Glycerol 3-phosphate + NAD; catalyst: Glycerol-3-phosphate dehydrogenase [NAD(+)], cytoplasmic (GPD1)

References
PMID 16678169, PMID 21173190, PMID 22409430, PMID 18238778, PMID 16460752, PMID 24549054, PMID 7772607, PMID 14702039, PMID 17974005